RAW264_7 copy (mabouelkheirdepauw/testxml): and Threonine Metabolism
Organism: Mus musculus
21 reactions and 20 genes.

1. Aldose reductase (ALR), EC 1.2.1.19, 1.2.1.23, 1.2.1.49
   H2O + Methylglyoxal + Nicotinamide adenine dinucleotide phosphate => 2 H+ + Nicotinamide adenine dinucleotide phosphate - reduced + Pyruvate  (cytoplasm)
   Genes: Akr1b1

2. Betaine-homocysteine S-methyltransferase (BHMT), EC 2.1.1.5
   Glycine betaine + L-Homocysteine => N;N-Dimethylglycine + L-Methionine  (cytoplasm)
   Genes: (Bhmt2) or (Bhmt)

3. Choline dehydrogenase (FAD acceptor), mitochondrial (CHOLD2m), EC 1.1.99.1
   Choline + Flavin adenine dinucleotide oxidized => Betaine aldehyde + Flavin adenine dinucleotide reduced  (mitochondrion)
   Genes: Chdh

4. Betaine-aldehyde dehydrogenase, mitochondrial (BETALDHxm), EC 1.2.1.8
   Betaine aldehyde + H2O + Nicotinamide adenine dinucleotide => Glycine betaine + 2 H+ + Nicotinamide adenine dinucleotide - reduced  (mitochondrion)

5. Dimethylglycine dehydrogenase, mitochondrial (DMGDHm)
   N;N-Dimethylglycine + Flavin adenine dinucleotide oxidized + H2O => Flavin adenine dinucleotide reduced + Formaldehyde + Sarcosine  (mitochondrion)
   Genes: Dmgdh

6. Glycine hydroxymethyltransferase  reversible  mitochondrial (GHMT2rm), EC 2.1.2.1
   L-Serine + 5;6;7;8-Tetrahydrofolate <=> Glycine + H2O + 5;10-Methylenetetrahydrofolate  (mitochondrion)
   Genes: Shmt2

7. 5 aminolevulinate synthase (ALASm), EC 2.3.1.37
   Glycine + H+ + Succinyl-CoA => 5-Amino-4-oxopentanoate + CO2 + Coenzyme A  (mitochondrion)
   Genes: (Alas2) or (Gcat) or (Alas1) or (Alas1)

8. Glycine cleavage complex  lipoamide   mitochondrial (GCC2am), EC 1.4.4.2
   Glycine + H+ + Lipoamide <=> S-aminomethyldihydrolipoamide + CO2  (mitochondrion)
   Genes: (Amt) and (Dld) and (Gldc) and (Gcsh)

9. Glycine cleavage system  lipoamide  irreversible  mitochondrial (GCC2bim), EC 2.1.2.10
   S-aminomethyldihydrolipoamide + 5;6;7;8-Tetrahydrofolate => Dihydrolipoamide + 5;10-Methylenetetrahydrofolate + Ammonium  (mitochondrion)
   Genes: (Amt) and (Dld) and (Gldc) and (Gcsh)

10. Glycine cleavage complex  lipoamide   mitochondrial (GCC2cm), EC 1.8.1, 1.8.1.4
   Dihydrolipoamide + Nicotinamide adenine dinucleotide <=> H+ + Lipoamide + Nicotinamide adenine dinucleotide - reduced  (mitochondrion)
   Genes: (Amt) and (Dld) and (Gldc) and (Gcsh)

11. Glycine cleavage complex  lipoylprotein   mitochondrial (GCCam), EC 1.4.4.2
   Glycine + H+ + Lipoylprotein <=> S-Aminomethyldihydrolipoylprotein + CO2  (mitochondrion)
   Genes: (Amt) and (Dld) and (Gldc) and (Gcsh)

12. Glycine cleavage complex  lipoylprotein  irreversible  mitochondrial (GCCbim), EC 2.1.2.10
   S-Aminomethyldihydrolipoylprotein + 5;6;7;8-Tetrahydrofolate => Dihydrolipolprotein + 5;10-Methylenetetrahydrofolate + Ammonium  (mitochondrion)
   Genes: (Amt) and (Dld) and (Gldc) and (Gcsh)

13. Glycine cleavage complex  lipoylprotein   mitochondrial (GCCcm), EC 1.8.1.4
   Dihydrolipolprotein + Nicotinamide adenine dinucleotide <=> H+ + Lipoylprotein + Nicotinamide adenine dinucleotide - reduced  (mitochondrion)
   Genes: (Amt) and (Dld) and (Gldc) and (Gcsh)

14. Glycine C-acetyltransferase (GLYATm), EC 2.3.1.29, 2.3.1.37
   Acetyl-CoA + Glycine <=> L-2-Amino-3-oxobutanoate + Coenzyme A  (mitochondrion)
   Genes: Gcat

15. Glycine oxidase, perixosomal (GLYOp), EC 1.4.3.19, 1.4.3.3
   Glycine + H2O + O2 => Glyoxylate + Hydrogen peroxide + Ammonium  (peroxisome)

16. Phosphoglycerate dehydrogenase (PGCD), EC 1.1.1.95
   3-Phospho-D-glycerate + Nicotinamide adenine dinucleotide => 3-Phosphohydroxypyruvate + H+ + Nicotinamide adenine dinucleotide - reduced  (cytoplasm)
   Genes: Phgdh

17. Phosphoserine transaminase (PSERT), EC 2.6.1.52
   3-Phosphohydroxypyruvate + L-Glutamate => 2-Oxoglutarate + O-Phospho-L-serine  (cytoplasm)
   Genes: (Psat1) or (Psat1)

18. Phosphoserine phosphatase (L-serine) (PSP_L), EC 3.1.3.3
   H2O + O-Phospho-L-serine => Phosphate + L-Serine  (cytoplasm)
   Genes: (S0001) or (Psph)

19. Glycine hydroxymethyltransferase, reversible (GHMT2r), EC 2.1.2.1
   L-Serine + 5;6;7;8-Tetrahydrofolate <=> Glycine + H2O + 5;10-Methylenetetrahydrofolate  (cytoplasm)
   Genes: (Shmt1) or (Shmt1)

20. Glycine N-methyltransferase (GNMT), EC 2.1.1.156, 2.1.1.162, 2.1.1.20
   S-Adenosyl-L-methionine + Glycine => S-Adenosyl-L-homocysteine + H+ + Sarcosine  (cytoplasm)
   Genes: Gnmt

21. Serine-pyruvate aminotransferase (irreversible), peroxisomal (SPTix), EC 2.6.1.51
   Pyruvate + L-Serine => L-Alanine + Hydroxypyruvate  (peroxisome)
   Genes: Agxt